One subsystem of all_models_refined (auz107/DS_Lab), a genome-scale metabolic model of Aspergillus niger: 21 reactions.

1. Acyl-ACP-hydrolase
   Butanoyl-[acp] + H2O -> Acyl-carrier protein + Butanoate

2. Acyl-ACP-hydrolase
   Hexanoyl-[acp] + H2O -> Acyl-carrier protein + Hexanoate

3. Acyl-ACP-hydrolase
   Octanoyl-[acp] + H2O -> Acyl-carrier protein + Octanoate

4. Acyl-ACP-hydrolase
   Decanoyl-[acp] + H2O -> Acyl-carrier protein + Decanoate

5. Acyl-ACP-hydrolase
   Dodecanoyl-[acp] + H2O -> Acyl-carrier protein + Dodecanoate

6. Acyl-ACP-hydrolase
   Tetradecanoyl-[acp] + H2O -> Acyl-carrier protein + Tetradecanoate

7. Acyl-ACP-hydrolase
   Tetradecenoyl-[acp] + H2O -> Acyl-carrier protein + Tetradecenoate

8. Acyl-ACP-hydrolase
   Pentadecanoyl-[acp] + H2O -> Acyl-carrier protein + Pentadecanoate

9. Acyl-ACP-hydrolase
   Hexadecanoyl-[acp] + H2O -> Acyl-carrier protein + Hexadecanoate

10. Acyl-ACP-hydrolase
   Hexadecenoyl-[acp] + H2O -> Acyl-carrier protein + Hexadecenoate

11. Acyl-ACP-hydrolase
   Hexadecadienoyl-[acp] + H2O -> Acyl-carrier protein + Hexadecadienoate

12. Acyl-ACP-hydrolase
   Heptadecanoyl-[acp] + H2O -> Acyl-carrier protein + Heptadecanoate

13. Acyl-ACP-hydrolase
   Heptadecenoyl-[acp] + H2O -> Acyl-carrier protein + Heptadecenoate

14. Acyl-ACP-hydrolase
   Octadecanoyl-[acp] + H2O -> Acyl-carrier protein + Octadecanoate

15. Acyl-ACP-hydrolase
   Octadecenoyl-[acp] + H2O -> Acyl-carrier protein + Octadecenoate

16. Acyl-ACP-hydrolase
   Octadecadienoyl-[acp] + H2O -> Acyl-carrier protein + Octadecadienoate

17. Acyl-ACP-hydrolase
   Octadecatrienoyl-[acp] + H2O -> Acyl-carrier protein + Octadecatrienoate

18. Acyl-ACP-hydrolase
   Nonadecanoyl-[acp] + H2O -> Acyl-carrier protein + Nonadecanoate

19. Acyl-ACP-hydrolase
   Nonadecenoyl-[acp] + H2O -> Acyl-carrier protein + Nonadecenoate

20. Acyl-ACP-hydrolase
   Nonadecadienoyl-[acp] + H2O -> Acyl-carrier protein + Nonadecadienoate

21. Acyl-ACP-hydrolase
   Eicosanoyl-[acp] + H2O -> Acyl-carrier protein + Eicosanoate

Subsystem: Removal of ACPs